One subsystem of Path2Models BMID000000141093, a genome-scale metabolic model of Amycolatopsis mediterranei (strain U-32): 6 reactions and 4 genes.
The model assigns no subsystems; reactions are grouped by the KEGG pathway of their KEGG reaction, so a group may be only a fragment of its pathway. Arrows are two-way because the pipeline did not curate directions.

1. R09306, EC 1.1.1.-
   H(+) + NADPH + Octaketide bicyclic intermediate <-> NADP(+) + (S)-4-(3'-acetyl-5'-hydroxy-4'-oxo-1',4'-dihydronapthalen-2'-yl)-3-hydroxybutanoate  (intracellular)
   Genes: AMED_6369

2. R09307
   (S)-4-(3'-acetyl-5'-hydroxy-4'-oxo-1',4'-dihydronapthalen-2'-yl)-3-hydroxybutanoate <-> 2-((1R,3S),-1',9'-dihydroxy-1'-methyl-10'-oxo-3',4',5',10'-tetrahydro-1H-benzo[g]isochromen-3'-yl)acetate  (intracellular)
   Genes: AMED_6369

3. R09308, EC 4.2.1.-
   H2O + (S)-DNPA <-> 2-((1R,3S),-1',9'-dihydroxy-1'-methyl-10'-oxo-3',4',5',10'-tetrahydro-1H-benzo[g]isochromen-3'-yl)acetate  (intracellular)
   Genes: AMED_6369

4. R09305, EC 4.-.-.-
   H2O + Octaketide bicyclic intermediate <-> 7,9,12-Octaketide intermediate 3  (intracellular)
   Genes: AMED_0395

5. FMNH2:NAD+ oxidoreductase, EC 1.5.1.-, 1.5.1.29, 1.5.1.39, 1.5.1.41, 1.5.1.42
   2 H(+) + NADH(2-) + flavin mononucleotide <-> FMNH2 + NAD(+)  (intracellular)
   Genes: AMED_1301 or AMED_8872

6. R06696
   H2O + Dihydrokalafungin <-> dioxygen + 5-Deoxodihydrokalafungin  (intracellular)

Subsystem: Biosynthesis of type II polyketide products